bg11-EX_photon_e478.046-treatment_0h_30Context_Model (extrevaro/e-merlin): Tyrosine, Tryptophan, and Phenylalanine Metabolism
Organism: an organism or community that the file does not name
19 reactions and 21 genes.
The model file names no subsystems; reactions are grouped by the subsystem or pathway that their identifiers have in BiGG, VMH, KEGG or MetaCyc, so a group may be only a fragment of its pathway.

1. Amidase (AMID3), EC 3.5.1.4
   H2O + Indole 3 acetamide C10H10N2O -> Ammonium + Indole 3 acetate C10H8NO2  (cytosol)
   Genes: SGL_RS15160

2. Amidase (AMID2), EC 3.5.1.11, 3.5.1.4
   H2O + 2 Phenylacetamide C8H9NO -> Ammonium + Phenylacetic acid  (cytosol)
   Genes: SGL_RS15160

3. 3-deoxy-D-arabino-heptulosonate 7-phosphate synthetase (DDPA), EC 2.5.1.54
   H2O + D-Erythrose 4-phosphate + Phosphoenolpyruvate -> Phosphate + 2-Dehydro-3-deoxy-D-arabino-heptonate 7-phosphate  (cytosol)
   Genes: SGL_RS03435

4. 3-dehydroquinate synthase (DHQS), EC 4.2.3.4
   2-Dehydro-3-deoxy-D-arabino-heptonate 7-phosphate -> Phosphate + 3-Dehydroquinate  (cytosol)
   Genes: SGL_RS09600

5. 3-dehydroquinate dehydratase, irreversible (DHQTi), EC 4.2.1.10
   3-Dehydroquinate -> H2O + 3-Dehydroshikimate  (cytosol)
   Genes: SGL_RS06095

6. Shikimate dehydrogenase (SHK3Dr), EC 1.1.1.25, 1.1.1.282
   H+ + Nicotinamide adenine dinucleotide phosphate - reduced + 3-Dehydroshikimate -> Nicotinamide adenine dinucleotide phosphate + Shikimate  (cytosol)
   Genes: SGL_RS17415

7. Shikimate kinase (SHKK), EC 2.7.1.71
   ATP C10H12N5O13P3 + Shikimate -> ADP C10H12N5O10P2 + H+ + Shikimate 5-phosphate  (cytosol)
   Genes: SGL_RS03075

8. 3-phosphoshikimate 1-carboxyvinyltransferase (PSCVT), EC 2.5.1.19
   Phosphoenolpyruvate + Shikimate 5-phosphate -> Phosphate + 5-O-(1-Carboxyvinyl)-3-phosphoshikimate  (cytosol)
   Genes: SGL_RS11755

9. Chorismate synthase (CHORS), EC 4.2.3.5
   5-O-(1-Carboxyvinyl)-3-phosphoshikimate -> Phosphate + Chorismate  (cytosol)
   Genes: SGL_RS06190

10. Chorismate mutase (CHORM), EC 5.4.99.5
   Chorismate -> Prephenate  (cytosol)
   Genes: SGL_RS15675

11. Prephenate dehydrogenase (PPND), EC 1.3.1.12
   Nicotinamide adenine dinucleotide + Prephenate -> Nicotinamide adenine dinucleotide - reduced + 3-(4-Hydroxyphenyl)pyruvate + CO2  (cytosol)
   Genes: SGL_RS09070

12. Tyrosine transaminase (TYRTA), EC 2.6.1.1, 2.6.1.5, 2.6.1.57
   2-Oxoglutarate + L-Tyrosine <-> 3-(4-Hydroxyphenyl)pyruvate + L-Glutamate  (cytosol)
   Genes: SGL_RS08515 or SGL_RS13785 or SGL_RS16530

13. Phenylalanine transaminase (PHETA1), EC 2.6.1.1, 2.6.1.5, 2.6.1.57
   2-Oxoglutarate + L-Phenylalanine <-> L-Glutamate + Phenylpyruvate  (cytosol)
   Genes: SGL_RS08515 or SGL_RS13785 or SGL_RS16530

14. Prephenate dehydratase (PPNDH), EC 4.2.1.51, 4.2.1.91
   H+ + Prephenate -> H2O + CO2 + Phenylpyruvate  (cytosol)
   Genes: SGL_RS03135

15. Anthranilate synthase (ANS), EC 4.1.3.27
   L-Glutamine + Chorismate -> H+ + L-Glutamate + Pyruvate + Anthranilate  (cytosol)
   Genes: SGL_RS02440 and SGL_RS13880

16. Anthranilate phosphoribosyltransferase (ANPRT), EC 2.4.2.18
   5-Phospho-alpha-D-ribose 1-diphosphate + Anthranilate -> Diphosphate + N-(5-Phospho-D-ribosyl)anthranilate  (cytosol)
   Genes: SGL_RS07485

17. Phosphoribosylanthranilate isomerase (irreversible) (PRAIi), EC 5.3.1.24
   N-(5-Phospho-D-ribosyl)anthranilate -> 1-(2-Carboxyphenylamino)-1-deoxy-D-ribulose 5-phosphate  (cytosol)
   Genes: SGL_RS12060

18. Indole-3-glycerol-phosphate synthase (IGPS), EC 4.1.1.48
   H+ + 1-(2-Carboxyphenylamino)-1-deoxy-D-ribulose 5-phosphate -> H2O + CO2 + C'-(3-Indolyl)-glycerol 3-phosphate  (cytosol)
   Genes: SGL_RS16890

19. Tryptophan synthase (indoleglycerol phosphate) (TRPS1), EC 4.2.1.20
   C'-(3-Indolyl)-glycerol 3-phosphate + L-Serine -> H2O + Glyceraldehyde 3-phosphate + L-Tryptophan  (cytosol)
   Genes: SGL_RS03395 and SGL_RS16740

Genes: SGL_RS15675, SGL_RS06190, SGL_RS15160, SGL_RS07485, SGL_RS02440, SGL_RS13880, SGL_RS03435, SGL_RS16890, SGL_RS09600, SGL_RS06095, SGL_RS17415, SGL_RS03075, SGL_RS03395, SGL_RS16740, SGL_RS09070, SGL_RS03135, SGL_RS12060, SGL_RS11755, SGL_RS08515, SGL_RS13785, SGL_RS16530